adenosine deoxyribonucleotides de novo biosynthesis II in an organism or community that the file does not name
Subsystem of GCA_036503815.1 (dienerlab/2026_strain_course), a genome-scale metabolic model of an organism or community that the file does not name. It holds 21 reactions and 7 genes.

1. ATP:2'-deoxy-5-hydroxymethylcytidine-5'-diphosphate phosphotransferase, EC 2.7.4.6
   ATP + 2'-Deoxy-5-hydroxymethylcytidine-5'-diphosphate ⇌ ADP + 2'-Deoxy-5-hydroxymethylcytidine-5'-triphosphate  (cytosol)
   Genes: AP027764_1_1292 or AP027764_1_3336

2. ATP:UDP phosphotransferase, EC 2.7.4.6
   ATP + UDP ⇌ ADP + UTP  (cytosol)
   Genes: AP027764_1_1292 or AP027764_1_3336

3. Anaerobic Uridine desoxribonucleotide-triphosphate reductase, EC 1.1.98.6
   H+ + UTP + Formate → H2O + CO2 + dUTP  (cytosol)
   Genes: AP027764_1_4025

4. ATP:dUDP phosphotransferase, EC 2.7.4.6
   ATP + dUDP ⇌ ADP + dUTP  (cytosol)
   Genes: AP027764_1_1292 or AP027764_1_3336

5. ATP:GDP phosphotransferase, EC 2.7.4.6
   ATP + GDP ⇌ ADP + GTP  (cytosol)
   Genes: AP027764_1_1292 or AP027764_1_3336

6. ATP:nucleoside-diphosphate phosphotransferase, EC 2.7.4.6
   ATP + NDP ⇌ ADP + NTP  (cytosol)
   Genes: AP027764_1_1292 or AP027764_1_3336

7. ATP:CDP phosphotransferase, EC 2.7.4.6
   ATP + CDP ⇌ ADP + CTP  (cytosol)
   Genes: AP027764_1_1292 or AP027764_1_3336

8. Anaerobic Cytosine desoxribonucleotide-triphosphate reductase, EC 1.1.98.6
   H+ + Formate + CTP → H2O + CO2 + dCTP  (cytosol)
   Genes: AP027764_1_4025

9. ATP:dCDP phosphotransferase, EC 2.7.4.6
   ATP + dCDP ⇌ ADP + dCTP  (cytosol)
   Genes: AP027764_1_1292 or AP027764_1_3336

10. ATP:IDP phosphotransferase, EC 2.7.4.6
   ATP + IDP ⇌ ADP + ITP  (cytosol)
   Genes: AP027764_1_1292 or AP027764_1_3336

11. ATP:dTDP phosphotransferase, EC 2.7.4.6
   ATP + dTDP ⇌ ADP + TTP  (cytosol)
   Genes: AP027764_1_1292 or AP027764_1_3336

12. ATP:dIDP phosphotransferase, EC 2.7.4.6
   ATP + dIDP ⇌ ADP + dITP  (cytosol)
   Genes: AP027764_1_1292 or AP027764_1_3336

13. Anaerobic Adenosine desoxribonucleotide-triphosphate reductase, EC 1.1.98.6
   H+ + ATP + Formate → H2O + CO2 + dATP  (cytosol)
   Genes: AP027764_1_4025

14. ATP:dADP phosphotransferase, EC 2.7.4.6
   ATP + dADP ⇌ ADP + dATP  (cytosol)
   Genes: AP027764_1_1292 or AP027764_1_3336

15. Anaerobic Guanine desoxribonucleotide-triphosphate reductase, EC 1.1.98.6
   H+ + Formate + GTP → H2O + CO2 + dGTP  (cytosol)
   Genes: AP027764_1_4025

16. ATP:dGDP phosphotransferase, EC 2.7.4.6
   ATP + dGDP ⇌ ADP + dGTP  (cytosol)
   Genes: AP027764_1_1292 or AP027764_1_3336

17. 2'-Deoxyadenosine 5'-diphosphate:oxidized-thioredoxin 2'-oxidoreductase, EC 1.17.4.1
   ADP + trdrd → H2O + dADP + trdox  (cytosol)
   Genes: (AP027764_1_1115 or AP027764_1_1561) and (AP027764_1_1116 or AP027764_1_1562)

18. 2'-Deoxyribonucleoside diphosphate:oxidized-thioredoxin 2'-oxidoreductase, EC 1.17.4.1
   H2O + trdox + 2'-Deoxyribonucleoside diphosphate ⇌ trdrd + Ribonucleoside diphosphate  (cytosol)
   Genes: (AP027764_1_1115 or AP027764_1_1561) and (AP027764_1_1116 or AP027764_1_1562)

19. 2'-Deoxyguanosine 5'-diphosphate:oxidized-thioredoxin 2'-oxidoreductase, EC 1.17.4.1
   GDP + trdrd → H2O + dGDP + trdox  (cytosol)
   Genes: (AP027764_1_1115 or AP027764_1_1561) and (AP027764_1_1116 or AP027764_1_1562)

20. 2'-Deoxyuridine 5'-diphosphate:oxidized-thioredoxin 2'-oxidoreductase, EC 1.17.4.1
   UDP + trdrd → H2O + dUDP + trdox  (cytosol)
   Genes: (AP027764_1_1115 or AP027764_1_1561) and (AP027764_1_1116 or AP027764_1_1562)

21. 2'-Deoxycytidine diphosphate:oxidized-thioredoxin 2'-oxidoreductase, EC 1.17.4.1
   CDP + trdrd → H2O + dCDP + trdox  (cytosol)
   Genes: (AP027764_1_1115 or AP027764_1_1561) and (AP027764_1_1116 or AP027764_1_1562)